One subsystem of BV (cumbof/muODE), a genome-scale metabolic model of an organism or community that the file does not name: 3 reactions and 3 genes.

1. acetyl-CoA:phosphate acetyltransferase, EC 2.3.1.8
   Phosphate + Acetyl-CoA <=> CoA + Acetylphosphate  (cytosol)
   Genes: CP000139_1_537

2. ATP:acetate phosphotransferase, EC 2.7.2.1
   ATP + Acetate <=> ADP + Acetylphosphate  (cytosol)
   Genes: CP000139_1_2796 or CP000139_1_538

3. ATP:propanoate phosphotransferase, EC 2.7.2.15, 2.7.2.1
   ATP + Propionate <=> ADP + Propionyl phosphate  (cytosol)
   Genes: CP000139_1_2796 or CP000139_1_538

Subsystem: acetate and ATP formation from acetyl-CoA I